A KEGG organism pathway
Organism: Chromobacterium haemolyticum (Prokaryotes > Bacteria > Betaproteobacteria > Chromobacterium)
The steps and any description are KEGG's general ones. This genome's genes are matched to them by orthology.

Reaction sequence 1:
Step 1: Pyruvate => (S)-2-Acetolactate. (S)-2-Acetolactate + CO2 <=> 2 Pyruvate (R00226, EC 2.2.1.6). Catalysed by acetolactate synthase I/II/III large subunit: CH06BL_12500, ilvI (CH06BL_43810); acetolactate synthase I/III small subunit: ilvH (CH06BL_43800).
Step 2: (S)-2-Acetolactate <=> 3-Hydroxy-3-methyl-2-oxobutanoic acid (R05071, EC 1.1.1.86). Catalysed by ketol-acid reductoisomerase: ilvC (CH06BL_43790).
Step 3: 3-Hydroxy-3-methyl-2-oxobutanoic acid => (R)-2,3-Dihydroxy-3-methylbutanoate. (R)-2,3-Dihydroxy-3-methylbutanoate + NADP+ <=> 3-Hydroxy-3-methyl-2-oxobutanoic acid + NADPH + H+ (R04440, EC 1.1.1.86). Catalysed by ketol-acid reductoisomerase: ilvC.
Alternative to steps 2-3: (S)-2-Acetolactate => (R)-2,3-Dihydroxy-3-methylbutanoate. (R)-2,3-Dihydroxy-3-methylbutanoate + NADP+ <=> (S)-2-Acetolactate + NADPH + H+ (R04439, EC 1.1.1.86). Catalysed by ketol-acid reductoisomerase: ilvC.
Step 4: (R)-2,3-Dihydroxy-3-methylbutanoate => 3-Methyl-2-oxobutanoic acid. (R)-2,3-Dihydroxy-3-methylbutanoate <=> 3-Methyl-2-oxobutanoic acid + H2O (R04441, EC 4.2.1.9). Catalysed by dihydroxy-acid dehydratase: ilvD (CH06BL_34750).
Step 5: 3-Methyl-2-oxobutanoic acid <=> L-Valine. L-Valine + 2-Oxoglutarate <=> 3-Methyl-2-oxobutanoic acid + L-Glutamate (R01214, EC 2.6.1.42). Catalysed by branched-chain amino acid aminotransferase: ilvE (CH06BL_17670).
Step 6: New starting compound: 2-Oxobutanoate => (S)-2-Aceto-2-hydroxybutanoate. Pyruvate + 2-Oxobutanoate <=> (S)-2-Aceto-2-hydroxybutanoate + CO2 (R08648, EC 2.2.1.6). Catalysed by acetolactate synthase I/II/III large subunit: CH06BL_12500, ilvI; acetolactate synthase I/III small subunit: ilvH.
Step 7: (S)-2-Aceto-2-hydroxybutanoate <=> (R)-3-Hydroxy-3-methyl-2-oxopentanoate (R05069, EC 1.1.1.86). Catalysed by ketol-acid reductoisomerase: ilvC.
Step 8: (R)-3-Hydroxy-3-methyl-2-oxopentanoate => (R)-2,3-Dihydroxy-3-methylpentanoate. (R)-2,3-Dihydroxy-3-methylpentanoate + NADP+ <=> (R)-3-Hydroxy-3-methyl-2-oxopentanoate + NADPH + H+ (R05068, EC 1.1.1.86). Catalysed by ketol-acid reductoisomerase: ilvC.
Step 9: (R)-2,3-Dihydroxy-3-methylpentanoate => (S)-3-Methyl-2-oxopentanoic acid. (R)-2,3-Dihydroxy-3-methylpentanoate <=> (S)-3-Methyl-2-oxopentanoic acid + H2O (R05070, EC 4.2.1.9). Catalysed by dihydroxy-acid dehydratase: ilvD.
Step 10: (S)-3-Methyl-2-oxopentanoic acid <=> L-Isoleucine. L-Isoleucine + 2-Oxoglutarate <=> (S)-3-Methyl-2-oxopentanoic acid + L-Glutamate (R02199, EC 2.6.1.42). Catalysed by branched-chain amino acid aminotransferase: ilvE.

Reaction sequence 2:
Step 1: Oxaloacetate + Acetyl-CoA => Citrate. Citrate + CoA <=> Acetyl-CoA + H2O + Oxaloacetate (R00351, EC 2.3.3.1, 2.3.3.5). Catalysed by citrate synthase: gltA (CH06BL_07340); 2-methylcitrate synthase: prpC (CH06BL_18860).
Step 2: Citrate => Isocitrate. Citrate <=> cis-Aconitate + H2O (R01325, EC 4.2.1.3). Catalysed by aconitate hydratase 2 / 2-methylisocitrate dehydratase: acnB (CH06BL_23260); aconitate hydratase A / 2-methylisocitrate dehydratase: citB (CH06BL_19280). Then: Isocitrate <=> cis-Aconitate + H2O (R01900, EC 4.2.1.3). Catalysed by aconitate hydratase 2 / 2-methylisocitrate dehydratase: acnB; aconitate hydratase A / 2-methylisocitrate dehydratase: citB. Alternatively: Citrate <=> Isocitrate (R01324, EC 4.2.1.3). Catalysed by aconitate hydratase 2 / 2-methylisocitrate dehydratase: acnB; aconitate hydratase A / 2-methylisocitrate dehydratase: citB.
Step 3: Isocitrate => 2-Oxoglutarate. Isocitrate + NADP+ <=> Oxalosuccinate + NADPH + H+ (R01899, EC 1.1.1.42). Catalysed by isocitrate dehydrogenase: icd2 (CH06BL_36110), icd (CH06BL_36120). Then: Oxalosuccinate <=> 2-Oxoglutarate + CO2 (R00268, EC 1.1.1.42). Catalysed by isocitrate dehydrogenase: icd2, icd. Alternatively: Isocitrate + NADP+ <=> 2-Oxoglutarate + CO2 + NADPH + H+ (R00267, EC 1.1.1.42). Catalysed by isocitrate dehydrogenase: icd2, icd.

Reaction sequence 3:
Step 1: 3-Methyl-2-oxobutanoic acid + Acetyl-CoA => alpha-Isopropylmalate. alpha-Isopropylmalate + CoA <=> Acetyl-CoA + 3-Methyl-2-oxobutanoic acid + H2O (R01213, EC 2.3.3.13). Catalysed by 2-isopropylmalate synthase: leuA (CH06BL_43760).
Step 2: alpha-Isopropylmalate => (2R,3S)-3-Isopropylmalate. alpha-Isopropylmalate <=> 2-Isopropylmaleate + H2O (R03968, EC 4.2.1.33). Catalysed by 3-isopropylmalate/(R)-2-methylmalate dehydratase large subunit: leuC (CH06BL_17280); 3-isopropylmalate/(R)-2-methylmalate dehydratase small subunit: leuD (CH06BL_17300). Then: (2R,3S)-3-Isopropylmalate <=> 2-Isopropylmaleate + H2O (R04001, EC 4.2.1.33). Catalysed by 3-isopropylmalate/(R)-2-methylmalate dehydratase large subunit: leuC; 3-isopropylmalate/(R)-2-methylmalate dehydratase small subunit: leuD.
Step 3: (2R,3S)-3-Isopropylmalate => 4-Methyl-2-oxopentanoate. (2R,3S)-3-Isopropylmalate + NAD+ <=> (2S)-2-Isopropyl-3-oxosuccinate + NADH + H+ (R04426, EC 1.1.1.85). Catalysed by 3-isopropylmalate dehydrogenase: leuB (CH06BL_17330). Then: 4-Methyl-2-oxopentanoate + CO2 <=> (2S)-2-Isopropyl-3-oxosuccinate (R01652). Non-enzymatic.

Reaction sequence 4 (genes listed for only part of it):
Step 1: L-Glutamate => N-Acetyl-L-glutamate. Acetyl-CoA + L-Glutamate <=> CoA + N-Acetyl-L-glutamate (R00259, EC 2.3.1.1). Catalysed by glutamate N-acetyltransferase / amino-acid N-acetyltransferase: argJ (CH06BL_01240); amino-acid N-acetyltransferase: argA (CH06BL_34300).
Step 2: N-Acetyl-L-glutamate => N-Acetyl-L-glutamate 5-phosphate. ATP + N-Acetyl-L-glutamate <=> ADP + N-Acetyl-L-glutamate 5-phosphate (R02649, EC 2.7.2.8). Catalysed by acetylglutamate kinase: argB (CH06BL_05660).
Step 3: N-Acetyl-L-glutamate 5-phosphate => N-Acetyl-L-glutamate 5-semialdehyde. N-Acetyl-L-glutamate 5-semialdehyde + Orthophosphate + NADP+ <=> N-Acetyl-L-glutamate 5-phosphate + NADPH + H+ (R03443, EC 1.2.1.38). Catalysed by N-acetyl-gamma-glutamyl-phosphate reductase: argC (CH06BL_06840).
Step 4: N-Acetyl-L-glutamate 5-semialdehyde => N-Acetylornithine. Reaction R02283. No gene is listed for this step.
Step 5: N-Acetylornithine => L-Ornithine. N-Acetylornithine + H2O <=> Acetate + L-Ornithine (R00669, EC 3.5.1.16). Catalysed by acetylornithine deacetylase: CH06BL_24780. Alternatively: N-Acetylornithine + L-Glutamate <=> L-Ornithine + N-Acetyl-L-glutamate (R02282, EC 2.3.1.35). Catalysed by glutamate N-acetyltransferase / amino-acid N-acetyltransferase: argJ.

Reaction sequence 5 (genes listed for only part of it):
Step 1: L-Aspartate => 4-Phospho-L-aspartate. ATP + L-Aspartate <=> ADP + 4-Phospho-L-aspartate (R00480, EC 2.7.2.4). Catalysed by aspartate kinase: lysC (CH06BL_37440).
Step 2: 4-Phospho-L-aspartate => L-Aspartate 4-semialdehyde. L-Aspartate 4-semialdehyde + Orthophosphate + NADP+ <=> 4-Phospho-L-aspartate + NADPH + H+ (R02291, EC 1.2.1.11). Catalysed by aspartate-semialdehyde dehydrogenase: asd (CH06BL_17340), asd (CH06BL_17350).
Step 3: L-Aspartate 4-semialdehyde => L-2,4-Diaminobutanoate. L-Glutamate + L-Aspartate 4-semialdehyde <=> 2-Oxoglutarate + L-2,4-Diaminobutanoate (R06977, EC 2.6.1.76). Catalysed by diaminobutyrate-2-oxoglutarate transaminase: CH06BL_42790.
Step 4: L-2,4-Diaminobutanoate => N(gamma)-Acetyldiaminobutyrate. Reaction R06978. No gene is listed for this step.
Step 5: N(gamma)-Acetyldiaminobutyrate => Ectoine. Reaction R06979. No gene is listed for this step.

Reaction sequence 6 (genes listed for only part of it):
Step 1: Pyruvate => (R)-2-Methylmalate. Reaction R07399. No gene is listed for this step.
Step 2: (R)-2-Methylmalate => 2-Methylmaleate. (R)-2-Methylmalate <=> 2-Methylmaleate + H2O (R03896, EC 4.2.1.35). Catalysed by 3-isopropylmalate/(R)-2-methylmalate dehydratase large subunit: leuC; 3-isopropylmalate/(R)-2-methylmalate dehydratase small subunit: leuD.
Step 3: 2-Methylmaleate => D-erythro-3-Methylmalate. 2-Methylmaleate + H2O <=> D-erythro-3-Methylmalate (R03898, EC 4.2.1.35). Catalysed by 3-isopropylmalate/(R)-2-methylmalate dehydratase large subunit: leuC; 3-isopropylmalate/(R)-2-methylmalate dehydratase small subunit: leuD.
Step 4: D-erythro-3-Methylmalate => 2-Oxobutanoate. 2-Oxobutanoate + CO2 + NADH + H+ <=> D-erythro-3-Methylmalate + NAD+ (R00994, EC 1.1.1.85). Catalysed by 3-isopropylmalate dehydrogenase: leuB.

Further reactions:
2-Oxoglutarate <=> L-Glutamate. L-Alanine + 2-Oxoglutarate <=> Pyruvate + L-Glutamate (R00258, EC 2.6.1.2). Catalysed by alanine-synthesizing transaminase: CH06BL_38330.
2-Oxoglutarate => Succinyl-CoA. 2-Oxoglutarate + CoA + NAD+ <=> Succinyl-CoA + CO2 + NADH + H+ (R08549, EC 1.2.1.105). Catalysed by 2-oxoglutarate dehydrogenase E1 component: sucA (CH06BL_07350); dihydrolipoyl dehydrogenase: CH06BL_07380, CH06BL_17060, CH06BL_44360; 2-oxoglutarate dehydrogenase E2 component (dihydrolipoamide succinyltransferase): sucB (CH06BL_07360).
2-Oxoadipate => Glutaryl-CoA. 2-Oxoadipate + CoA + NAD+ <=> Glutaryl-CoA + CO2 + NADH + H+ (R01933, EC 1.2.1.-). Catalysed by dihydrolipoyl dehydrogenase: CH06BL_07380, CH06BL_17060, CH06BL_44360; 2-oxoglutarate dehydrogenase E2 component (dihydrolipoamide succinyltransferase): sucB.
2-Oxoadipate <=> L-2-Aminoadipate. L-2-Aminoadipate + 2-Oxoglutarate <=> 2-Oxoadipate + L-Glutamate (R01939, EC 2.6.1.39). Catalysed by 2-aminoadipate transaminase: CH06BL_33680.
Pyruvate => Acetyl-CoA. Pyruvate + CoA + NAD+ <=> Acetyl-CoA + CO2 + NADH + H+ (R00209, EC 1.2.1.104). Catalysed by pyruvate dehydrogenase E1 component: pdhA (CH06BL_44380); dihydrolipoyl dehydrogenase: CH06BL_07380, CH06BL_17060, CH06BL_44360; pyruvate dehydrogenase E2 component (dihydrolipoyllysine-residue acetyltransferase): aceF (CH06BL_44370).
3-Methyl-2-oxobutanoic acid => 2-Methylpropanoyl-CoA. 3-Methyl-2-oxobutanoic acid + CoA + NAD+ <=> 2-Methylpropanoyl-CoA + CO2 + NADH + H+ (R01210, EC 1.2.1.25). Catalysed by dihydrolipoyl dehydrogenase: CH06BL_07380, CH06BL_17060, CH06BL_44360.
2-Oxobutanoate <=> (S)-2-Aminobutanoate. (S)-2-Aminobutanoate + 2-Oxoglutarate <=> 2-Oxobutanoate + L-Glutamate (R10991, EC 2.6.1.42). Catalysed by branched-chain amino acid aminotransferase: ilvE.
(S)-3-Methyl-2-oxopentanoic acid => (S)-2-Methylbutanoyl-CoA. (S)-3-Methyl-2-oxopentanoic acid + CoA + NAD+ <=> (S)-2-Methylbutanoyl-CoA + CO2 + NADH + H+ (R03171, EC 1.2.1.25). Catalysed by dihydrolipoyl dehydrogenase: CH06BL_07380, CH06BL_17060, CH06BL_44360.
alpha-Isopropylmalate => (2R,3S)-3-Isopropylmalate. (2R,3S)-3-Isopropylmalate <=> alpha-Isopropylmalate (R10170, EC 4.2.1.33). Catalysed by 3-isopropylmalate/(R)-2-methylmalate dehydratase large subunit: leuC; 3-isopropylmalate/(R)-2-methylmalate dehydratase small subunit: leuD.
(2R,3S)-3-Isopropylmalate => 4-Methyl-2-oxopentanoate. (2R,3S)-3-Isopropylmalate + NAD+ <=> 4-Methyl-2-oxopentanoate + CO2 + NADH + H+ (R10052, EC 1.1.1.85). Catalysed by 3-isopropylmalate dehydrogenase: leuB.
4-Methyl-2-oxopentanoate <=> L-Leucine. L-Leucine + 2-Oxoglutarate <=> 4-Methyl-2-oxopentanoate + L-Glutamate (R01090, EC 2.6.1.42). Catalysed by branched-chain amino acid aminotransferase: ilvE.
4-Methyl-2-oxopentanoate => 3-Methylbutanoyl-CoA. 4-Methyl-2-oxopentanoate + CoA + NAD+ <=> 3-Methylbutanoyl-CoA + CO2 + NADH + H+ (R01651, EC 1.2.1.25). Catalysed by dihydrolipoyl dehydrogenase: CH06BL_07380, CH06BL_17060, CH06BL_44360.
L-Alanine <=> Pyruvate. L-Alanine + Glyoxylate <=> Pyruvate + Glycine (R00369, EC 2.6.1.44, 2.6.1.-). Catalysed by alanine-glyoxylate transaminase / serine-glyoxylate transaminase / serine-pyruvate transaminase: agxT (CH06BL_40350); 2-aminoadipate transaminase: CH06BL_33680.
2-(2'-Methylthio)ethylmalic acid <=> 3-(2'-Methylthio)ethylmalic acid (R08620, EC 4.2.1.170). Catalysed by 3-isopropylmalate/(R)-2-methylmalate dehydratase large subunit: leuC.
Links 2-Oxo-5-methylthiopentanoic acid and Homomethionine. 2-Oxo-5-methylthiopentanoic acid + L-Amino acid <=> Homomethionine + 2-Oxo acid (R08622, EC 2.6.1.-). Catalysed by branched-chain amino acid aminotransferase: ilvE.
2-(3'-Methylthio)propylmalic acid <=> 3-(3'-Methylthio)propylmalic acid (R08624, EC 4.2.1.170). Catalysed by 3-isopropylmalate/(R)-2-methylmalate dehydratase large subunit: leuC.
Links 2-Oxo-6-methylthiohexanoic acid and Dihomomethionine. 2-Oxo-6-methylthiohexanoic acid + L-Amino acid <=> Dihomomethionine + 2-Oxo acid (R08626, EC 2.6.1.-). Catalysed by branched-chain amino acid aminotransferase: ilvE.
2-(4'-Methylthio)butylmalic acid <=> 3-(4'-Methylthio)butylmalic acid (R08628, EC 4.2.1.170). Catalysed by 3-isopropylmalate/(R)-2-methylmalate dehydratase large subunit: leuC.
2-(5'-Methylthio)pentylmalic acid <=> 3-(5'-Methylthio)pentylmalic acid (R08634, EC 4.2.1.170). Catalysed by 3-isopropylmalate/(R)-2-methylmalate dehydratase large subunit: leuC.
2-(6'-Methylthio)hexylmalic acid <=> 3-(6'-Methylthio)hexylmalic acid (R08641, EC 4.2.1.170). Catalysed by 3-isopropylmalate/(R)-2-methylmalate dehydratase large subunit: leuC.
2-(7'-Methylthio)heptylmalic acid <=> 3-(7'-Methylthio)heptylmalic acid (R08645, EC 4.2.1.170). Catalysed by 3-isopropylmalate/(R)-2-methylmalate dehydratase large subunit: leuC.

The pathway described above: 2-Oxocarboxylic acid metabolism - Chromobacterium haemolyticum
KEGG pathway chae01210
Class: Pathway map

2-Oxocarboxylic acids, also called 2-oxo acids and alpha-keto acids, are the most elementary set of metabolites that includes pyruvate (2-oxopropanoate), 2-oxobutanoate, oxaloacetate (2-oxosuccinate) and 2-oxoglutarate. This diagram illustrates the architecture of chain extension and modification reaction modules for 2-oxocarboxylic acids. The chain extension module RM001 is a tricarboxylic pathway where acetyl-CoA derived carbon is used to extend the chain length by one. The chain modification modules RM002 (including RM032) and RM033, together with a reductive amination step (RC00006 or RC00036), generate basic and branched-chain amino acids, respectively. The modification module RM030 is used in the biosynthesis of glucosinolates, a class of plant secondary metabolites, for conversion to oxime followed by addition of thio-glucose moiety. Furthermore, the chain extension from 2-oxoadipate to 2-oxosuberate is followed by coenzyme B biosynthesis in methonogenic archaea.

Modules complete in this genome:
Valine/isoleucine biosynthesis, pyruvate => valine / 2-oxobutanoate => isoleucine (M00019)
Citrate cycle, first carbon oxidation, oxaloacetate => 2-oxoglutarate (M00010)
Citrate cycle, second carbon oxidation, 2-oxoglutarate => oxaloacetate (M00011)
Leucine biosynthesis, 2-oxoisovalerate => 2-oxoisocaproate (M00432)
Pyruvate oxidation, pyruvate => acetyl-CoA (M00307)

Related pathways:
Citrate cycle (TCA cycle); Arginine biosynthesis; Alanine, aspartate and glutamate metabolism; Glycine, serine and threonine metabolism; Cysteine and methionine metabolism; Valine, leucine and isoleucine biosynthesis; Lysine biosynthesis; Lysine degradation; Pyruvate metabolism; Propanoate metabolism; Methane metabolism
